Anaplerotic Reactions in Bacillus pumilus SH B9
Subsystem of EMBL GEMs Bacillus pumilus SH B9, a genome-scale metabolic model of Bacillus pumilus SH B9. It holds 4 reactions and 6 genes.
The model file names no subsystems; reactions are grouped by the subsystem or pathway that their identifiers have in BiGG, VMH, KEGG or MetaCyc, so a group may be only a fragment of its pathway.

reaction | equation | compartment | EC | gene rule | PMID
ME1: Malic enzyme (NAD) | L-Malate + NAD+ -> CO2 + NADH + Pyruvate | cytosol | 1.1.1.39 | WP_058013468.1 or WP_081106464.1 | -
ME2: Malic enzyme (NADP) | L-Malate + NADP+ -> CO2 + NADPH + Pyruvate | cytosol | 1.1.1.40 | WP_058015087.1 | -
PPA: Inorganic diphosphatase | H2O + Diphosphate -> H+ + 2 Phosphate | cytosol | 3.6.1.1 | WP_058015084.1 or WP_061410188.1 | -
PPCK: Phosphoenolpyruvate carboxykinase | ATP + Oxaloacetate -> ADP + CO2 + Phosphoenolpyruvate | cytosol | 4.1.1.49 | WP_012010978.1 | -